One subsystem of Clostridium_sp__L2-50_fna_assembly_RAST_fbamodel_SEED_model (hzauzqy/Exogenous-Nutrients), a genome-scale metabolic model of an organism or community that the file does not name: 98 reactions and 77 genes.
The model file names no subsystems; reactions are grouped by the subsystem or pathway that their identifiers have in BiGG, VMH, KEGG or MetaCyc, so a group may be only a fragment of its pathway.

reaction | equation | compartment | EC | gene rule | PMID
Ammonia transport via diffusion | NH3 [extracellular_0] ⇌ NH3 [cytosol_0] | several | - | COBRAProtein17 [Clostridium_sp._L2-50.fna_assembly.RAST.CDS.1587] or COBRAProtein18 [Clostridium_sp._L2-50.fna_assembly.RAST.CDS.1631] | -
phosphate transporting ATPase | ATP [cytosol_0] + H2O [cytosol_0] + Phosphate [extracellular_0] → H+ [cytosol_0] + ADP [cytosol_0] + 2 Phosphate [cytosol_0] | several | 3.6.3.27, 3.A.1.7.-, 7.3.2.1 | COBRAProtein32 [Clostridium_sp._L2-50.fna_assembly.RAST.CDS.409] or COBRAProtein29 [Clostridium_sp._L2-50.fna_assembly.RAST.CDS.406] or COBRAProtein33 [Clostridium_sp._L2-50.fna_assembly.RAST.CDS.638] or COBRAProtein25 [Clostridium_sp._L2-50.fna_assembly.RAST.CDS.1197] or COBRAProtein27 [Clostridium_sp._L2-50.fna_assembly.RAST.CDS.2423] or COBRAProtein28 [Clostridium_sp._L2-50.fna_assembly.RAST.CDS.333] or COBRAProtein26 [Clostridium_sp._L2-50.fna_assembly.RAST.CDS.2343] or COBRAProtein30 [Clostridium_sp._L2-50.fna_assembly.RAST.CDS.407] or COBRAProtein31 [Clostridium_sp._L2-50.fna_assembly.RAST.CDS.408] | -
formate transport in via proton symport | H+ [extracellular_0] + Formate [extracellular_0] ⇌ H+ [cytosol_0] + Formate [cytosol_0] | several | - | COBRAProtein68 [Clostridium_sp._L2-50.fna_assembly.RAST.CDS.1820] | -
sul00010_c0 | 3 H+ [cytosol_0] + Formate [cytosol_0] + 2 Cytochrome-C-ox [cytosol_0] → CO2 [cytosol_0] + H+ [extracellular_0] + 2 Cytochrome-C-red [cytosol_0] | several | - | unknown gene | -
cytochrome-c oxidase (2 protons translocated) | 6 H+ [cytosol_0] + 0.5 O2 [cytosol_0] + Cytochrome-C-red [cytosol_0] → H2O [cytosol_0] + 4 H+ [extracellular_0] + Cytochrome-C-ox [cytosol_0] | several | - | unknown gene | -
D glucose transport via PEP Pyr PTS | Phosphoenolpyruvate [cytosol_0] + D-Glucose [extracellular_0] → Pyruvate [cytosol_0] + D-glucose-6-phosphate [cytosol_0] | several | - | (COBRAProtein75 [Clostridium_sp._L2-50.fna_assembly.RAST.CDS.1694] and (COBRAProtein76 [Clostridium_sp._L2-50.fna_assembly.RAST.CDS.1695] or COBRAProtein77 [Clostridium_sp._L2-50.fna_assembly.RAST.CDS.2331])) or COBRAProtein79 [Clostridium_sp._L2-50.fna_assembly.RAST.CDS.29] or COBRAProtein78 [Clostridium_sp._L2-50.fna_assembly.RAST.CDS.2332] or COBRAProtein74 [Clostridium_sp._L2-50.fna_assembly.RAST.CDS.1437] | -
salicin transport via PEP:Pyr PTS | Phosphoenolpyruvate [cytosol_0] + Salicin [extracellular_0] ⇌ Pyruvate [cytosol_0] + Salicin-6P [cytosol_0] | several | - | (COBRAProtein76 [Clostridium_sp._L2-50.fna_assembly.RAST.CDS.1695] or COBRAProtein77 [Clostridium_sp._L2-50.fna_assembly.RAST.CDS.2331]) and COBRAProtein75 [Clostridium_sp._L2-50.fna_assembly.RAST.CDS.1694] | -
D-glucosamine transport via PEP:Pyr PTS | Phosphoenolpyruvate [cytosol_0] + GLUM [extracellular_0] ⇌ Pyruvate [cytosol_0] + D-Glucosamine phosphate [cytosol_0] | several | - | (COBRAProtein76 [Clostridium_sp._L2-50.fna_assembly.RAST.CDS.1695] or COBRAProtein77 [Clostridium_sp._L2-50.fna_assembly.RAST.CDS.2331]) and COBRAProtein75 [Clostridium_sp._L2-50.fna_assembly.RAST.CDS.1694] | -
D-fructose transport via PEP:Pyr PTS | Phosphoenolpyruvate [cytosol_0] + D-Fructose [extracellular_0] ⇌ Pyruvate [cytosol_0] + D-fructose-1-phosphate [cytosol_0] | several | - | ((COBRAProtein76 [Clostridium_sp._L2-50.fna_assembly.RAST.CDS.1695] or COBRAProtein77 [Clostridium_sp._L2-50.fna_assembly.RAST.CDS.2331]) and COBRAProtein75 [Clostridium_sp._L2-50.fna_assembly.RAST.CDS.1694]) or COBRAProtein221 [Clostridium_sp._L2-50.fna_assembly.RAST.CDS.2334] or COBRAProtein221 [Clostridium_sp._L2-50.fna_assembly.RAST.CDS.2334] or COBRAProtein221 [Clostridium_sp._L2-50.fna_assembly.RAST.CDS.2334] | -
mannitol transport via PEP:Pyr PTS | Phosphoenolpyruvate [cytosol_0] + D-Mannitol [extracellular_0] ⇌ Pyruvate [cytosol_0] + D-mannitol-1-phosphate [cytosol_0] | several | - | COBRAProtein75 [Clostridium_sp._L2-50.fna_assembly.RAST.CDS.1694] and (COBRAProtein77 [Clostridium_sp._L2-50.fna_assembly.RAST.CDS.2331] or COBRAProtein76 [Clostridium_sp._L2-50.fna_assembly.RAST.CDS.1695]) | -
maltose transport via PEP:Pyr PTS | Phosphoenolpyruvate [cytosol_0] + Maltose [extracellular_0] ⇌ Pyruvate [cytosol_0] + maltose-6-phosphate [cytosol_0] | several | - | (COBRAProtein76 [Clostridium_sp._L2-50.fna_assembly.RAST.CDS.1695] or COBRAProtein77 [Clostridium_sp._L2-50.fna_assembly.RAST.CDS.2331]) and COBRAProtein75 [Clostridium_sp._L2-50.fna_assembly.RAST.CDS.1694] | -
sucrose transport via PEP:Pyr PTS | Phosphoenolpyruvate [cytosol_0] + Sucrose [extracellular_0] ⇌ Pyruvate [cytosol_0] + 6-Phosphosucrose [cytosol_0] | several | - | COBRAProtein75 [Clostridium_sp._L2-50.fna_assembly.RAST.CDS.1694] and (COBRAProtein77 [Clostridium_sp._L2-50.fna_assembly.RAST.CDS.2331] or COBRAProtein76 [Clostridium_sp._L2-50.fna_assembly.RAST.CDS.1695]) | -
Galactitol transport via PEP:Pyr PTS | Phosphoenolpyruvate [cytosol_0] + Dulcose [extracellular_0] ⇌ Pyruvate [cytosol_0] + Galactitol 1-phosphate [cytosol_0] | several | - | COBRAProtein75 [Clostridium_sp._L2-50.fna_assembly.RAST.CDS.1694] and (COBRAProtein77 [Clostridium_sp._L2-50.fna_assembly.RAST.CDS.2331] or COBRAProtein76 [Clostridium_sp._L2-50.fna_assembly.RAST.CDS.1695]) | -
N-Acetyl-D-glucosamine transport via PEP:Pyr PTS | Phosphoenolpyruvate [cytosol_0] + N-Acetyl-D-glucosamine [extracellular_0] ⇌ Pyruvate [cytosol_0] + N-Acetyl-D-glucosamine 6-phosphate [cytosol_0] | several | - | (COBRAProtein77 [Clostridium_sp._L2-50.fna_assembly.RAST.CDS.2331] or COBRAProtein76 [Clostridium_sp._L2-50.fna_assembly.RAST.CDS.1695]) and COBRAProtein75 [Clostridium_sp._L2-50.fna_assembly.RAST.CDS.1694] | -
arbutin transport via PEP:Pyr PTS | Phosphoenolpyruvate [cytosol_0] + Ursin [extracellular_0] ⇌ Pyruvate [cytosol_0] + Arbutin-6P [cytosol_0] | several | - | (COBRAProtein77 [Clostridium_sp._L2-50.fna_assembly.RAST.CDS.2331] or COBRAProtein76 [Clostridium_sp._L2-50.fna_assembly.RAST.CDS.1695]) and COBRAProtein75 [Clostridium_sp._L2-50.fna_assembly.RAST.CDS.1694] | -
D-sorbitol transport via PEP:Pyr PTS (periplasm) | Phosphoenolpyruvate [cytosol_0] + Sorbitol [extracellular_0] ⇌ Pyruvate [cytosol_0] + Sorbitol 6-phosphate [cytosol_0] | several | - | (COBRAProtein76 [Clostridium_sp._L2-50.fna_assembly.RAST.CDS.1695] or COBRAProtein77 [Clostridium_sp._L2-50.fna_assembly.RAST.CDS.2331]) and COBRAProtein75 [Clostridium_sp._L2-50.fna_assembly.RAST.CDS.1694] | -
D-mannose transport via PEP:Pyr PTS | Phosphoenolpyruvate [cytosol_0] + D-Mannose [extracellular_0] ⇌ Pyruvate [cytosol_0] + D-mannose-6-phosphate [cytosol_0] | several | - | (COBRAProtein75 [Clostridium_sp._L2-50.fna_assembly.RAST.CDS.1694] and (COBRAProtein77 [Clostridium_sp._L2-50.fna_assembly.RAST.CDS.2331] or COBRAProtein76 [Clostridium_sp._L2-50.fna_assembly.RAST.CDS.1695])) or COBRAProtein446 [Clostridium_sp._L2-50.fna_assembly.RAST.CDS.1690] or COBRAProtein444 [Clostridium_sp._L2-50.fna_assembly.RAST.CDS.1687] or COBRAProtein223 [Clostridium_sp._L2-50.fna_assembly.RAST.CDS.1689] or COBRAProtein445 [Clostridium_sp._L2-50.fna_assembly.RAST.CDS.1688] | -
trehalose transport via PEP:Pyr PTS | Phosphoenolpyruvate [cytosol_0] + TRHL [extracellular_0] ⇌ Pyruvate [cytosol_0] + Trehalose 6-phosphate [cytosol_0] | several | - | COBRAProtein75 [Clostridium_sp._L2-50.fna_assembly.RAST.CDS.1694] and (COBRAProtein76 [Clostridium_sp._L2-50.fna_assembly.RAST.CDS.1695] or COBRAProtein77 [Clostridium_sp._L2-50.fna_assembly.RAST.CDS.2331]) | -
cellobiose transport via PEP:Pyr PTS | Phosphoenolpyruvate [cytosol_0] + CELB [extracellular_0] ⇌ Pyruvate [cytosol_0] + cellobiose 6-phoshate [cytosol_0] | several | - | COBRAProtein571 [Clostridium_sp._L2-50.fna_assembly.RAST.CDS.303] | -
phosphate transport inout via three Na plus symporter | 3 Na+ [extracellular_0] + Phosphate [extracellular_0] → Phosphate [cytosol_0] + 3 Na+ [cytosol_0] | several | 2.A.58.-.- | COBRAProtein82 [Clostridium_sp._L2-50.fna_assembly.RAST.CDS.344] or COBRAProtein81 [Clostridium_sp._L2-50.fna_assembly.RAST.CDS.1304] or COBRAProtein83 [Clostridium_sp._L2-50.fna_assembly.RAST.CDS.403] | -
sulfate transport in via proton symport | H+ [extracellular_0] + Sulfate [extracellular_0] ⇌ H+ [cytosol_0] + Sulfate [cytosol_0] | several | 2.A.53.-.- | COBRAProtein87 [Clostridium_sp._L2-50.fna_assembly.RAST.CDS.858] | -
O2 transport via diffusion | O2 [extracellular_0] → O2 [cytosol_0] | several | - | unknown gene | -
CO2 transporter via diffusion | CO2 [extracellular_0] ⇌ CO2 [cytosol_0] | several | - | unknown gene | -
Methane Transport | Methane [extracellular_0] ⇌ Methane [cytosol_0] | several | - | unknown gene | -
Proton sodium antiport | 2 H+ [cytosol_0] + Na+ [extracellular_0] ⇌ Na+ [cytosol_0] + 2 H+ [extracellular_0] | several | - | COBRAProtein72 [Clostridium_sp._L2-50.fna_assembly.RAST.CDS.556] or COBRAProtein97 [Clostridium_sp._L2-50.fna_assembly.RAST.CDS.1356] or COBRAProtein99 [Clostridium_sp._L2-50.fna_assembly.RAST.CDS.1373] or COBRAProtein98 [Clostridium_sp._L2-50.fna_assembly.RAST.CDS.1372] or COBRAProtein100 [Clostridium_sp._L2-50.fna_assembly.RAST.CDS.1880] or COBRAProtein101 [Clostridium_sp._L2-50.fna_assembly.RAST.CDS.326] or COBRAProtein102 [Clostridium_sp._L2-50.fna_assembly.RAST.CDS.731] or COBRAProtein102 [Clostridium_sp._L2-50.fna_assembly.RAST.CDS.731] or COBRAProtein101 [Clostridium_sp._L2-50.fna_assembly.RAST.CDS.326] | -
hydrogen transport via diffusion (extracellular to periplasm) | H2 [cytosol_0] ⇌ H2 [extracellular_0] | several | - | unknown gene | -
H2Ot5 | H2O [extracellular_0] ⇌ H2O [cytosol_0] | several | - | unknown gene | -
D galactose transport via ABC system | ATP [cytosol_0] + H2O [cytosol_0] + Galactose [extracellular_0] → H+ [cytosol_0] + ADP [cytosol_0] + Phosphate [cytosol_0] + Galactose [cytosol_0] | several | - | COBRAProtein156 [Clostridium_sp._L2-50.fna_assembly.RAST.CDS.708] or COBRAProtein155 [Clostridium_sp._L2-50.fna_assembly.RAST.CDS.707] or COBRAProtein158 [Clostridium_sp._L2-50.fna_assembly.RAST.CDS.713] or COBRAProtein157 [Clostridium_sp._L2-50.fna_assembly.RAST.CDS.709] | -
L-methionine R-oxide transport via ABC system | ATP [cytosol_0] + H2O [cytosol_0] + L-methionine R-oxide [extracellular_0] → H+ [cytosol_0] + ADP [cytosol_0] + Phosphate [cytosol_0] + L-methionine R-oxide [cytosol_0] | several | - | COBRAProtein169 [Clostridium_sp._L2-50.fna_assembly.RAST.CDS.863] and COBRAProtein170 [Clostridium_sp._L2-50.fna_assembly.RAST.CDS.864] | -
Lead (Pb+2) ABC transporter | ATP [cytosol_0] + H2O [cytosol_0] + Pb [cytosol_0] → H+ [cytosol_0] + ADP [cytosol_0] + Phosphate [cytosol_0] + Pb [extracellular_0] | several | - | COBRAProtein67 [Clostridium_sp._L2-50.fna_assembly.RAST.CDS.339] or COBRAProtein65 [Clostridium_sp._L2-50.fna_assembly.RAST.CDS.1711] or COBRAProtein66 [Clostridium_sp._L2-50.fna_assembly.RAST.CDS.269] | -
Cadmium translocating P type ATPase | ATP [cytosol_0] + H2O [cytosol_0] + Cd2+ [cytosol_0] → H+ [cytosol_0] + ADP [cytosol_0] + Phosphate [cytosol_0] + Cd2+ [extracellular_0] | several | 3.6.3.3, 3.6.3.46, 3.A.3.-.- | COBRAProtein65 [Clostridium_sp._L2-50.fna_assembly.RAST.CDS.1711] or COBRAProtein66 [Clostridium_sp._L2-50.fna_assembly.RAST.CDS.269] or COBRAProtein67 [Clostridium_sp._L2-50.fna_assembly.RAST.CDS.339] | -
Cob(1)alamin transport via ABC system (periplasm) | ATP [cytosol_0] + H2O [cytosol_0] + Cbl [extracellular_0] → H+ [cytosol_0] + ADP [cytosol_0] + Phosphate [cytosol_0] + Cbl [cytosol_0] | several | 3.6.3.33 | COBRAProtein205 [Clostridium_sp._L2-50.fna_assembly.RAST.CDS.1580] | -
calcium transport in/out via proton antiporter | Ca2+ [cytosol_0] + H+ [extracellular_0] ⇌ H+ [cytosol_0] + Ca2+ [extracellular_0] | several | 2.A.19.-.- | COBRAProtein227 [Clostridium_sp._L2-50.fna_assembly.RAST.CDS.217] | -
Branched chain amino acid:H+ symporter (Leucine) | H+ [extracellular_0] + L-Leucine [extracellular_0] ⇌ H+ [cytosol_0] + L-Leucine [cytosol_0] | several | - | COBRAProtein246 [Clostridium_sp._L2-50.fna_assembly.RAST.CDS.756] | -
chromate transport out via proton antiport | H+ [extracellular_0] + chromate [cytosol_0] ⇌ H+ [cytosol_0] + chromate [extracellular_0] | several | 2.A.51.-.- | COBRAProtein249 [Clostridium_sp._L2-50.fna_assembly.RAST.CDS.875] or COBRAProtein248 [Clostridium_sp._L2-50.fna_assembly.RAST.CDS.874] | -
potassium irreversible transport via proton symporter | H+ [extracellular_0] + K+ [extracellular_0] ⇌ H+ [cytosol_0] + K+ [cytosol_0] | several | 2.A.37.-.- | COBRAProtein258 [Clostridium_sp._L2-50.fna_assembly.RAST.CDS.877] or COBRAProtein257 [Clostridium_sp._L2-50.fna_assembly.RAST.CDS.876] | -
NMN permease (periplasm) | Nicotinamide ribonucleotide [extracellular_0] ⇌ Nicotinamide ribonucleotide [cytosol_0] | several | - | COBRAProtein259 [Clostridium_sp._L2-50.fna_assembly.RAST.CDS.316] | -
nonpolar amino acid transporting ATPase | ATP [cytosol_0] + H2O [cytosol_0] + L-Methionine [extracellular_0] → H+ [cytosol_0] + ADP [cytosol_0] + Phosphate [cytosol_0] + L-Methionine [cytosol_0] | several | 3.6.3.22 | (COBRAProtein169 [Clostridium_sp._L2-50.fna_assembly.RAST.CDS.863] and COBRAProtein170 [Clostridium_sp._L2-50.fna_assembly.RAST.CDS.864]) or COBRAProtein266 [Clostridium_sp._L2-50.fna_assembly.RAST.CDS.862] | -
L-methionine reversible transport via proton symport | H+ [extracellular_0] + L-Methionine [extracellular_0] ⇌ H+ [cytosol_0] + L-Methionine [cytosol_0] | several | - | unknown gene | -
Branched chain amino acid:H+ symporter (Isoleucine) | H+ [extracellular_0] + L-Isoleucine [extracellular_0] ⇌ H+ [cytosol_0] + L-Isoleucine [cytosol_0] | several | - | COBRAProtein246 [Clostridium_sp._L2-50.fna_assembly.RAST.CDS.756] | -
D-xylose transport in via proton symport | H+ [extracellular_0] + Xylose [extracellular_0] ⇌ H+ [cytosol_0] + Xylose [cytosol_0] | several | - | COBRAProtein313 [Clostridium_sp._L2-50.fna_assembly.RAST.CDS.1227] | -
D methionine transport via ABC system | ATP [cytosol_0] + H2O [cytosol_0] + D-Methionine [extracellular_0] → H+ [cytosol_0] + ADP [cytosol_0] + Phosphate [cytosol_0] + D-Methionine [cytosol_0] | several | 7.4.2.j | COBRAProtein170 [Clostridium_sp._L2-50.fna_assembly.RAST.CDS.864] and COBRAProtein169 [Clostridium_sp._L2-50.fna_assembly.RAST.CDS.863] | -
putrescine transport via ABC system | ATP [cytosol_0] + H2O [cytosol_0] + Putrescine [extracellular_0] → H+ [cytosol_0] + ADP [cytosol_0] + Phosphate [cytosol_0] + Putrescine [cytosol_0] | several | 3.6.3.31 | COBRAProtein304 [Clostridium_sp._L2-50.fna_assembly.RAST.CDS.1076] or COBRAProtein311 [Clostridium_sp._L2-50.fna_assembly.RAST.CDS.248] or COBRAProtein310 [Clostridium_sp._L2-50.fna_assembly.RAST.CDS.247] or COBRAProtein306 [Clostridium_sp._L2-50.fna_assembly.RAST.CDS.1078] or COBRAProtein309 [Clostridium_sp._L2-50.fna_assembly.RAST.CDS.246] or COBRAProtein311 [Clostridium_sp._L2-50.fna_assembly.RAST.CDS.248] or COBRAProtein310 [Clostridium_sp._L2-50.fna_assembly.RAST.CDS.247] or COBRAProtein305 [Clostridium_sp._L2-50.fna_assembly.RAST.CDS.1077] or COBRAProtein308 [Clostridium_sp._L2-50.fna_assembly.RAST.CDS.245] or COBRAProtein307 [Clostridium_sp._L2-50.fna_assembly.RAST.CDS.1079] | -
Transport of putrescine extracellular | H+ [extracellular_0] + Putrescine [extracellular_0] ⇌ H+ [cytosol_0] + Putrescine [cytosol_0] | several | - | unknown gene | -
Xanthine ion-coupled transport | H+ [extracellular_0] + XAN [extracellular_0] ⇌ H+ [cytosol_0] + XAN [cytosol_0] | several | 2.A.40.-.- | COBRAProtein408 [Clostridium_sp._L2-50.fna_assembly.RAST.CDS.1584] | -
ATP phosphohydrolase vitamin B12 importing | ATP [cytosol_0] + H2O [cytosol_0] + Vitamin B12r [extracellular_0] → H+ [cytosol_0] + ADP [cytosol_0] + Phosphate [cytosol_0] + Vitamin B12r [cytosol_0] | several | 3.6.3.33 | COBRAProtein205 [Clostridium_sp._L2-50.fna_assembly.RAST.CDS.1580] | -
Heme transport via ABC system | ATP [cytosol_0] + H2O [cytosol_0] + Heme [extracellular_0] → H+ [cytosol_0] + ADP [cytosol_0] + Phosphate [cytosol_0] + Heme [cytosol_0] | several | - | COBRAProtein427 [Clostridium_sp._L2-50.fna_assembly.RAST.CDS.121] | -
iron (II) transport via diffusion (extracellular to periplasm) | Fe2+ [cytosol_0] ⇌ Fe2+ [extracellular_0] | several | - | COBRAProtein452 [Clostridium_sp._L2-50.fna_assembly.RAST.CDS.1865] or COBRAProtein453 [Clostridium_sp._L2-50.fna_assembly.RAST.CDS.996] | -
Maltose-ABC transport | ATP [cytosol_0] + H2O [cytosol_0] + Maltose [extracellular_0] → H+ [cytosol_0] + ADP [cytosol_0] + Maltose [cytosol_0] + Phosphate [cytosol_0] | several | 3.6.3.18, 3.6.3.19, 3.A.1.1.- | COBRAProtein463 [Clostridium_sp._L2-50.fna_assembly.RAST.CDS.2130] or COBRAProtein465 [Clostridium_sp._L2-50.fna_assembly.RAST.CDS.2132] or COBRAProtein464 [Clostridium_sp._L2-50.fna_assembly.RAST.CDS.2131] or COBRAProtein462 [Clostridium_sp._L2-50.fna_assembly.RAST.CDS.1349] | -
ATP phosphohydrolase ferric ion transporting | ATP [cytosol_0] + H2O [cytosol_0] + fe3 [extracellular_0] → H+ [cytosol_0] + ADP [cytosol_0] + Phosphate [cytosol_0] + fe3 [cytosol_0] | several | 3.6.3.30, 7.2.2.e | COBRAProtein482 [Clostridium_sp._L2-50.fna_assembly.RAST.CDS.1579] | -
cobalt (Co+2) transport via diffusion (extracellular to periplasm) | Co2+ [cytosol_0] ⇌ Co2+ [extracellular_0] | several | - | COBRAProtein487 [Clostridium_sp._L2-50.fna_assembly.RAST.CDS.911] | -
L-methionine S-oxide transport via ABC system | ATP [cytosol_0] + H2O [cytosol_0] + L-Methionine S-oxide [extracellular_0] → H+ [cytosol_0] + ADP [cytosol_0] + Phosphate [cytosol_0] + L-Methionine S-oxide [cytosol_0] | several | - | COBRAProtein169 [Clostridium_sp._L2-50.fna_assembly.RAST.CDS.863] and COBRAProtein170 [Clostridium_sp._L2-50.fna_assembly.RAST.CDS.864] | -
Mercury (Hg+2) ABC transporter (periplasm) | ATP [cytosol_0] + H2O [cytosol_0] + Hg2+ [cytosol_0] → H+ [cytosol_0] + ADP [cytosol_0] + Phosphate [cytosol_0] + Hg2+ [extracellular_0] | several | - | COBRAProtein66 [Clostridium_sp._L2-50.fna_assembly.RAST.CDS.269] or COBRAProtein65 [Clostridium_sp._L2-50.fna_assembly.RAST.CDS.1711] or COBRAProtein67 [Clostridium_sp._L2-50.fna_assembly.RAST.CDS.339] | -
Biotin ABC transporter | ATP [cytosol_0] + H2O [cytosol_0] + BIOT [extracellular_0] → H+ [cytosol_0] + ADP [cytosol_0] + Phosphate [cytosol_0] + BIOT [cytosol_0] | several | - | COBRAProtein542 [Clostridium_sp._L2-50.fna_assembly.RAST.CDS.2627] | -
Biotin uptake | H+ [extracellular_0] + BIOT [extracellular_0] ⇌ H+ [cytosol_0] + BIOT [cytosol_0] | several | - | unknown gene | -
Vitamin ABC transport | ATP [cytosol_0] + H2O [cytosol_0] + Vitamin B12 [extracellular_0] → H+ [cytosol_0] + ADP [cytosol_0] + Phosphate [cytosol_0] + Vitamin B12 [cytosol_0] | several | - | COBRAProtein205 [Clostridium_sp._L2-50.fna_assembly.RAST.CDS.1580] | -
L-valine transport in via proton symport | H+ [extracellular_0] + L-Valine [extracellular_0] ⇌ H+ [cytosol_0] + L-Valine [cytosol_0] | several | - | COBRAProtein246 [Clostridium_sp._L2-50.fna_assembly.RAST.CDS.756] | -
Uracil permease | H+ [extracellular_0] + Uracil [extracellular_0] ⇌ H+ [cytosol_0] + Uracil [cytosol_0] | several | 2.A.40.-.- | COBRAProtein556 [Clostridium_sp._L2-50.fna_assembly.RAST.CDS.2421] or COBRAProtein408 [Clostridium_sp._L2-50.fna_assembly.RAST.CDS.1584] | -
Methanol diffusion | Methanol [extracellular_0] ⇌ Methanol [cytosol_0] | several | - | unknown gene | -
Adenosylcobalamin transport via ABC system (periplasm) | ATP [cytosol_0] + H2O [cytosol_0] + Calomide [extracellular_0] → H+ [cytosol_0] + ADP [cytosol_0] + Phosphate [cytosol_0] + Calomide [cytosol_0] | several | 3.6.3.33 | COBRAProtein205 [Clostridium_sp._L2-50.fna_assembly.RAST.CDS.1580] | -
Pyridoxal transport | Pyridoxal [extracellular_0] ⇌ Pyridoxal [cytosol_0] | several | - | unknown gene | -
HISt2 | H+ [extracellular_0] + L-Histidine [extracellular_0] ⇌ H+ [cytosol_0] + L-Histidine [cytosol_0] | several | - | unknown gene | -
SERt2 | H+ [extracellular_0] + L-Serine [extracellular_0] ⇌ H+ [cytosol_0] + L-Serine [cytosol_0] | several | 2.A.42.-.- | unknown gene | -
Aspartate-H+ symport | H+ [extracellular_0] + L-Aspartate [extracellular_0] ⇌ H+ [cytosol_0] + L-Aspartate [cytosol_0] | several | - | unknown gene | -
L-tryptophan transport in via proton symport | H+ [extracellular_0] + L-Tryptophan [extracellular_0] ⇌ H+ [cytosol_0] + L-Tryptophan [cytosol_0] | several | 2.A.3.1.- | unknown gene | -
Nicotinate transport Plasma membrane | Niacin [extracellular_0] ⇌ Niacin [cytosol_0] | several | - | unknown gene | -
L-asparagine transport in via proton symport | H+ [extracellular_0] + L-Asparagine [extracellular_0] ⇌ H+ [cytosol_0] + L-Asparagine [cytosol_0] | several | - | unknown gene | -
L-glutamine reversible transport via proton symport | H+ [extracellular_0] + L-Glutamine [extracellular_0] ⇌ H+ [cytosol_0] + L-Glutamine [cytosol_0] | several | - | unknown gene | -
Thiamine transporter | H+ [extracellular_0] + Thiamin [extracellular_0] ⇌ H+ [cytosol_0] + Thiamin [cytosol_0] | several | - | unknown gene | -
L-alanine transport in via proton symport | H+ [extracellular_0] + L-Alanine [extracellular_0] ⇌ H+ [cytosol_0] + L-Alanine [cytosol_0] | several | - | unknown gene | -
PHEt6 | H+ [extracellular_0] + L-Phenylalanine [extracellular_0] ⇌ H+ [cytosol_0] + L-Phenylalanine [cytosol_0] | several | 2.A.3.1.- | unknown gene | -
ARGt2 | H+ [extracellular_0] + L-Arginine [extracellular_0] ⇌ H+ [cytosol_0] + L-Arginine [cytosol_0] | several | - | unknown gene | -
L lysine transport out via proton antiport reversible | H+ [extracellular_0] + L-Lysine [cytosol_0] ⇌ H+ [cytosol_0] + L-Lysine [extracellular_0] | several | - | unknown gene | -
S adenosylmethionine permease SAM3 | H+ [extracellular_0] + S-Adenosyl-L-methionine [extracellular_0] ⇌ H+ [cytosol_0] + S-Adenosyl-L-methionine [cytosol_0] | several | - | unknown gene | -
THRt2 | H+ [extracellular_0] + L-Threonine [extracellular_0] ⇌ H+ [cytosol_0] + L-Threonine [cytosol_0] | several | - | unknown gene | -
folate transport via proton simport | H+ [extracellular_0] + Folate [extracellular_0] ⇌ H+ [cytosol_0] + Folate [cytosol_0] | several | - | unknown gene | -
riboflavin transport in via proton symport | H+ [extracellular_0] + Riboflavin [extracellular_0] ⇌ H+ [cytosol_0] + Riboflavin [cytosol_0] | several | - | unknown gene | -
glycine transport in/out via proton symport | H+ [extracellular_0] + Glycine [extracellular_0] ⇌ H+ [cytosol_0] + Glycine [cytosol_0] | several | 2.A.3.1.- | unknown gene | -
Pantothenate reversible transport via proton symport | H+ [extracellular_0] + PAN [extracellular_0] ⇌ H+ [cytosol_0] + PAN [cytosol_0] | several | - | unknown gene | -
TYRt6 | H+ [extracellular_0] + L-Tyrosine [extracellular_0] ⇌ H+ [cytosol_0] + L-Tyrosine [cytosol_0] | several | 2.A.3.1.- | unknown gene | -
L-cysteine reversible transport via proton symport | H+ [extracellular_0] + L-Cysteine [extracellular_0] ⇌ H+ [cytosol_0] + L-Cysteine [cytosol_0] | several | - | unknown gene | -
manganese transport in via proton symport | H+ [extracellular_0] + Mn2+ [extracellular_0] → H+ [cytosol_0] + Mn2+ [cytosol_0] | several | 2.A.55.-.- | unknown gene | -
Chlorideproton antiport | H+ [cytosol_0] + 2 Cl- [extracellular_0] → H+ [extracellular_0] + 2 Cl- [cytosol_0] | several | - | unknown gene | -
NADH dehydrogenase (demethylmenaquinone-8 & 2.8 protons) | NAD [cytosol_0] + 2-Demethylmenaquinol 8 [cytosol_0] + 2.8 H+ [extracellular_0] → 3.8 H+ [cytosol_0] + NADH [cytosol_0] + 2-Demethylmenaquinone 8 [cytosol_0] | several | 1.6.5.3 | unknown gene | -
ZN2t4 | H+ [cytosol_0] + K+ [cytosol_0] + Zn2+ [extracellular_0] → H+ [extracellular_0] + K+ [extracellular_0] + Zn2+ [cytosol_0] | several | - | unknown gene | -
dTTP reversible uniport | TTP [extracellular_0] → TTP [cytosol_0] | several | - | unknown gene | -
GABA specific permease | H+ [extracellular_0] + 5-Aminolevulinate [extracellular_0] → H+ [cytosol_0] + 5-Aminolevulinate [cytosol_0] | several | - | unknown gene | -
1,2 diacylglycerol transport via flipping (periplasm to cytoplasm, n-C18:0) | 1,2-Diacyl-sn-glycerol dioctadecanoyl [extracellular_0] → 1,2-Diacyl-sn-glycerol dioctadecanoyl [cytosol_0] | several | - | unknown gene | -
Copper transporting ATPase | ATP [cytosol_0] + H2O [cytosol_0] + Cu2+ [cytosol_0] → H+ [cytosol_0] + ADP [cytosol_0] + Phosphate [cytosol_0] + Cu2+ [extracellular_0] | several | 3.6.3.-, 3.6.3.4, 3.A.3.-.- | COBRAProtein67 [Clostridium_sp._L2-50.fna_assembly.RAST.CDS.339] or COBRAProtein66 [Clostridium_sp._L2-50.fna_assembly.RAST.CDS.269] or COBRAProtein65 [Clostridium_sp._L2-50.fna_assembly.RAST.CDS.1711] | -
Copper transport via ABC system | ATP [cytosol_0] + H2O [cytosol_0] + Cu2+ [extracellular_0] → H+ [cytosol_0] + ADP [cytosol_0] + Phosphate [cytosol_0] + Cu2+ [cytosol_0] | several | - | COBRAProtein65 [Clostridium_sp._L2-50.fna_assembly.RAST.CDS.1711] or COBRAProtein66 [Clostridium_sp._L2-50.fna_assembly.RAST.CDS.269] or COBRAProtein67 [Clostridium_sp._L2-50.fna_assembly.RAST.CDS.339] | -
Na plus Proline L symporter | L-Proline [extracellular_0] + Na+ [extracellular_0] ⇌ L-Proline [cytosol_0] + Na+ [cytosol_0] | several | - | COBRAProtein196 [Clostridium_sp._L2-50.fna_assembly.RAST.CDS.1586] or COBRAProtein195 [Clostridium_sp._L2-50.fna_assembly.RAST.CDS.1406] | -
L-proline transport in via proton symport | H+ [cytosol_0] + L-Proline [cytosol_0] → L-Proline [extracellular_0] + H+ [extracellular_0] | several | - | unknown gene | -
Na plus glutamate symport | Na+ [extracellular_0] + L-Glutamate [extracellular_0] ⇌ L-Glutamate [cytosol_0] + Na+ [cytosol_0] | several | - | COBRAProtein222 [Clostridium_sp._L2-50.fna_assembly.RAST.CDS.2121] | -
GLUt2 | H+ [cytosol_0] + L-Glutamate [cytosol_0] → L-Glutamate [extracellular_0] + H+ [extracellular_0] | several | - | unknown gene | -
spermidine transport via ABC system | ATP [cytosol_0] + H2O [cytosol_0] + Spermidine [extracellular_0] → H+ [cytosol_0] + ADP [cytosol_0] + Phosphate [cytosol_0] + Spermidine [cytosol_0] | several | 3.6.3.31 | COBRAProtein304 [Clostridium_sp._L2-50.fna_assembly.RAST.CDS.1076] or COBRAProtein310 [Clostridium_sp._L2-50.fna_assembly.RAST.CDS.247] or COBRAProtein311 [Clostridium_sp._L2-50.fna_assembly.RAST.CDS.248] or COBRAProtein309 [Clostridium_sp._L2-50.fna_assembly.RAST.CDS.246] or COBRAProtein306 [Clostridium_sp._L2-50.fna_assembly.RAST.CDS.1078] or COBRAProtein305 [Clostridium_sp._L2-50.fna_assembly.RAST.CDS.1077] or COBRAProtein310 [Clostridium_sp._L2-50.fna_assembly.RAST.CDS.247] or COBRAProtein311 [Clostridium_sp._L2-50.fna_assembly.RAST.CDS.248] or COBRAProtein308 [Clostridium_sp._L2-50.fna_assembly.RAST.CDS.245] or COBRAProtein307 [Clostridium_sp._L2-50.fna_assembly.RAST.CDS.1079] | -
spermidine transport in via proton antiport | H+ [extracellular_0] + Spermidine [cytosol_0] ⇌ H+ [cytosol_0] + Spermidine [extracellular_0] | several | - | unknown gene | -
Mg2 plus importing ATPase | ATP [cytosol_0] + H2O [cytosol_0] + Mg [extracellular_0] → H+ [cytosol_0] + ADP [cytosol_0] + Phosphate [cytosol_0] + Mg [cytosol_0] | several | 3.6.3.2, 7.2.2.m | unknown gene | -
magnesium transport in/out via permease (no H+) | Mg [cytosol_0] ⇌ Mg [extracellular_0] | several | 1.A.35.-.- | COBRAProtein487 [Clostridium_sp._L2-50.fna_assembly.RAST.CDS.911] | -

Genes: COBRAProtein17, COBRAProtein18, COBRAProtein32, COBRAProtein29, COBRAProtein33, COBRAProtein25, COBRAProtein27, COBRAProtein28, COBRAProtein26, COBRAProtein30, COBRAProtein31, COBRAProtein67, COBRAProtein66, COBRAProtein65, COBRAProtein68, COBRAProtein75, COBRAProtein76, COBRAProtein77, COBRAProtein79, COBRAProtein78, COBRAProtein74, COBRAProtein82, COBRAProtein81, COBRAProtein83, COBRAProtein87, COBRAProtein72, COBRAProtein97, COBRAProtein99, COBRAProtein98, COBRAProtein100, COBRAProtein101, COBRAProtein102, COBRAProtein156, COBRAProtein155, COBRAProtein158, COBRAProtein157, COBRAProtein169, COBRAProtein170, COBRAProtein196, COBRAProtein195, COBRAProtein205, COBRAProtein221, COBRAProtein222, COBRAProtein227, COBRAProtein246, COBRAProtein249, COBRAProtein248, COBRAProtein258, COBRAProtein257, COBRAProtein259, COBRAProtein266, COBRAProtein304, COBRAProtein310, COBRAProtein311, COBRAProtein309, COBRAProtein306, COBRAProtein305, COBRAProtein308, COBRAProtein307, COBRAProtein313, COBRAProtein408, COBRAProtein427, COBRAProtein446, COBRAProtein444, COBRAProtein223, COBRAProtein445, COBRAProtein452, COBRAProtein453, COBRAProtein463, COBRAProtein465, COBRAProtein464, COBRAProtein462, COBRAProtein482, COBRAProtein487, COBRAProtein542, COBRAProtein556, COBRAProtein571

Subsystem: Transport